One subsystem of bin10.mdl (vicru93/Community-scale-metabolic-modelling-in-AD), a genome-scale metabolic model of an organism or community that the file does not name: 3 reactions and 11 genes.
The model file names no subsystems; reactions are grouped by the subsystem or pathway that their identifiers have in BiGG, VMH, KEGG or MetaCyc, so a group may be only a fragment of its pathway.

reaction | equation | compartment | EC | gene rule | PMID
acetaldehyde:NAD+ oxidoreductase (CoA-acetylating) | NAD + CoA + Acetaldehyde ⇌ NADH + Acetyl-CoA + H+ | cytosol | 1.2.1.10 | bin10.fa_assembly.RAST.CDS.276 or bin10.fa_assembly.RAST.CDS.276 | -
4-hydroxy-2-oxopentanoate pyruvate-lyase (acetaldehyde-forming) | Pyruvate + Acetaldehyde ⇌ 4-Hydroxy-2-oxovalerate | cytosol | 4.1.3.39 | bin10.fa_assembly.RAST.CDS.488 and bin10.fa_assembly.RAST.CDS.510_mRNA and bin10.fa_assembly.RAST.CDS.510 and bin10.fa_assembly.RAST.CDS.488_mRNA | -
L-Phenylalanine:2-oxoglutarate aminotransferase | 2-Oxoglutarate + L-Phenylalanine ⇌ L-Glutamate + Phenylpyruvate | cytosol | 2.6.1.5, 2.6.1.58, 2.6.1.1, 2.6.1.57, 2.6.1.9 | (bin10.fa_assembly.RAST.CDS.738_mRNA and bin10.fa_assembly.RAST.CDS.744 and bin10.fa_assembly.RAST.CDS.1061 and bin10.fa_assembly.RAST.CDS.738) or (bin10.fa_assembly.RAST.CDS.32 and bin10.fa_assembly.RAST.CDS.32_mRNA) | -

Subsystem: Phenylalanine metabolism